Metabolic pathways - Mycoplasma putrefaciens Mput9231 (part 1 of 2)
KEGG pathway mput01100
Organism: Mycoplasma putrefaciens Mput9231 (Prokaryotes > Bacteria > Mycoplasmatota > Mycoplasma)
Projected from a reference pathway through KEGG orthologs, so not all of it need apply to this organism.
Only part of this genome's gene assignments is listed here.
Class: Pathway map

Glycolysis, core module involving three-carbon compounds (module M00002, complete in this genome)
1) Glycerone phosphate <=> D-Glyceraldehyde 3-phosphate. D-Glyceraldehyde 3-phosphate <=> Glycerone phosphate (R01015, EC 5.3.1.1). Catalysed by triosephosphate isomerase (TIM): tpi (MPUT9231_1230).
2) D-Glyceraldehyde 3-phosphate <=> 3-Phospho-D-glyceroyl phosphate. D-Glyceraldehyde 3-phosphate + Orthophosphate + NAD+ <=> 3-Phospho-D-glyceroyl phosphate + NADH + H+ (R01061, EC 1.2.1.12). Catalysed by glyceraldehyde 3-phosphate dehydrogenase (phosphorylating): gap (MPUT9231_5430).
3) 3-Phospho-D-glyceroyl phosphate <=> 3-Phospho-D-glycerate. ATP + 3-Phospho-D-glycerate <=> ADP + 3-Phospho-D-glyceroyl phosphate (R01512, EC 2.7.2.3). Catalysed by phosphoglycerate kinase: pgk (MPUT9231_5420).
4) 3-Phospho-D-glycerate <=> 2-Phospho-D-glycerate. 2-Phospho-D-glycerate <=> 3-Phospho-D-glycerate (R01518, EC 5.4.2.12). Catalysed by 2,3-bisphosphoglycerate-independent phosphoglycerate mutase: gpmI (MPUT9231_1250).
5) 2-Phospho-D-glycerate <=> Phosphoenolpyruvate. 2-Phospho-D-glycerate <=> Phosphoenolpyruvate + H2O (R00658, EC 4.2.1.11). Catalysed by enolase 1/2/3: eno (MPUT9231_1460).
6) Phosphoenolpyruvate <=> Pyruvate. ATP + Pyruvate <=> ADP + Phosphoenolpyruvate (R00200, EC 2.7.1.40). Catalysed by pyruvate kinase: pyk (MPUT9231_1540).

Phosphate acetyltransferase-acetate kinase pathway, acetyl-CoA => acetate (module M00579, complete in this genome)
1) Acetyl-CoA <=> Acetyl phosphate. Acetyl-CoA + Orthophosphate <=> CoA + Acetyl phosphate (R00230, EC 2.3.1.8). Catalysed by phosphate acetyltransferase: pta (MPUT9231_1660).
2) Acetyl phosphate <=> Acetate. ATP + Acetate <=> ADP + Acetyl phosphate (R00315, EC 2.7.2.1). Catalysed by acetate kinase: ackA (MPUT9231_1670).

Glycolysis (Embden-Meyerhof pathway), glucose => pyruvate (module M00001, partly present)
1) alpha-D-Glucose <=> alpha-D-Glucose 6-phosphate. Reaction R01786 or R02189 or R09085.
2) alpha-D-Glucose 6-phosphate <=> D-Fructose 6-phosphate (R13199, EC 5.3.1.9). Catalysed by glucose-6-phosphate isomerase: pgi (MPUT9231_4750).
3) D-Fructose 6-phosphate <=> D-Fructose 1,6-bisphosphate. ATP + D-Fructose 6-phosphate <=> ADP + D-Fructose 1,6-bisphosphate (R00756, EC 2.7.1.11). Catalysed by 6-phosphofructokinase 1: pfk (MPUT9231_1530).
4) D-Fructose 1,6-bisphosphate <=> Glycerone phosphate + D-Glyceraldehyde 3-phosphate (R01068, EC 4.1.2.13). Catalysed by fructose-bisphosphate aldolase, class II: fbaA2 (MPUT9231_0410).
5) Glycerone phosphate <=> D-Glyceraldehyde 3-phosphate. Reaction R01015 (tpi), as in step 1 of module M00002.
6) D-Glyceraldehyde 3-phosphate <=> 3-Phospho-D-glyceroyl phosphate. Reaction R01061 (gap), as in step 2 of module M00002.
7) 3-Phospho-D-glyceroyl phosphate <=> 3-Phospho-D-glycerate. Reaction R01512 (pgk), as in step 3 of module M00002.
8) 3-Phospho-D-glycerate <=> 2-Phospho-D-glycerate. Reaction R01518 (gpmI), as in step 4 of module M00002.
9) 2-Phospho-D-glycerate <=> Phosphoenolpyruvate. Reaction R00658 (eno), as in step 5 of module M00002.
10) Phosphoenolpyruvate <=> Pyruvate. Reaction R00200 (pyk), as in step 6 of module M00002.

Reductive pentose phosphate cycle (Calvin cycle) (module M00165, partly present)
1) CO2 + D-Ribulose 1,5-bisphosphate <=> 3-Phospho-D-glycerate. Reaction R00024.
2) 3-Phospho-D-glycerate <=> 3-Phospho-D-glyceroyl phosphate. Reaction R01512 (pgk), as in step 3 of module M00002.
3) 3-Phospho-D-glyceroyl phosphate <=> D-Glyceraldehyde 3-phosphate. Reaction R01061 (gap), as in step 2 of module M00002.
4) D-Glyceraldehyde 3-phosphate <=> Glycerone phosphate. Reaction R01015 (tpi), as in step 1 of module M00002.
5) D-Glyceraldehyde 3-phosphate + Glycerone phosphate <=> D-Fructose 1,6-bisphosphate. Reaction R01068 (fbaA2), as in step 4 of module M00001.
6) D-Fructose 1,6-bisphosphate <=> D-Fructose 6-phosphate. Reaction R00762.
7) D-Fructose 6-phosphate + D-Glyceraldehyde 3-phosphate <=> D-Erythrose 4-phosphate + D-Xylulose 5-phosphate (R01067, EC 2.2.1.1). Catalysed by transketolase: tkt (MPUT9231_3200).
8) D-Erythrose 4-phosphate + Glycerone phosphate <=> Sedoheptulose 1,7-bisphosphate. Sedoheptulose 1,7-bisphosphate <=> Glycerone phosphate + D-Erythrose 4-phosphate (R01829, EC 4.1.2.13). Catalysed by fructose-bisphosphate aldolase, class II: fbaA2.
9) From the product of step 7: D-Erythrose 4-phosphate + D-Fructose 6-phosphate <=> Sedoheptulose 7-phosphate + D-Glyceraldehyde 3-phosphate. Reaction R08575.
10) From the product of step 8: Sedoheptulose 1,7-bisphosphate <=> Sedoheptulose 7-phosphate. Reaction R01845.
11) Sedoheptulose 7-phosphate + D-Glyceraldehyde 3-phosphate <=> D-Ribose 5-phosphate + D-Xylulose 5-phosphate (R01641, EC 2.2.1.1). Catalysed by transketolase: tkt.
12) D-Ribose 5-phosphate <=> D-Ribulose 5-phosphate (R01056, EC 5.3.1.6). Catalysed by ribose 5-phosphate isomerase B: rpiB (MPUT9231_6710).
13) From the product of step 11: D-Xylulose 5-phosphate <=> D-Ribulose 5-phosphate. D-Ribulose 5-phosphate <=> D-Xylulose 5-phosphate (R01529, EC 5.1.3.1). Catalysed by ribulose-phosphate 3-epimerase: rpe-1 (MPUT9231_2280), rpe-2 (MPUT9231_5290).
14) D-Ribulose 5-phosphate <=> D-Ribulose 1,5-bisphosphate. Reaction R01523.

Tetrahydrofolate biosynthesis, GTP => THF (module M00126, partly present)
1) GTP <=> Formamidopyrimidine nucleoside triphosphate. GTP + H2O <=> Formamidopyrimidine nucleoside triphosphate (R00428, EC 3.5.4.16). Catalysed by GTP cyclohydrolase I: MPUT9231_4190.
2) Formamidopyrimidine nucleoside triphosphate <=> 2,5-Diaminopyrimidine nucleoside triphosphate. Formamidopyrimidine nucleoside triphosphate + H2O <=> 2,5-Diaminopyrimidine nucleoside triphosphate + Formate (R05046, EC 3.5.4.16). Catalysed by GTP cyclohydrolase I: MPUT9231_4190.
3) 2,5-Diaminopyrimidine nucleoside triphosphate <=> 2,5-Diamino-6-(5'-triphosphoryl-3',4'-trihydroxy-2'-oxopentyl)-amino-4-oxopyrimidine (R05048, EC 3.5.4.16). Catalysed by GTP cyclohydrolase I: MPUT9231_4190.
4) 2,5-Diamino-6-(5'-triphosphoryl-3',4'-trihydroxy-2'-oxopentyl)-amino-4-oxopyrimidine <=> 7,8-Dihydroneopterin 3'-triphosphate. 7,8-Dihydroneopterin 3'-triphosphate + H2O <=> 2,5-Diamino-6-(5'-triphosphoryl-3',4'-trihydroxy-2'-oxopentyl)-amino-4-oxopyrimidine (R04639, EC 3.5.4.16). Catalysed by GTP cyclohydrolase I: MPUT9231_4190.
5) 7,8-Dihydroneopterin 3'-triphosphate <=> Dihydroneopterin phosphate. Reaction R04638.
6) Dihydroneopterin phosphate <=> 7,8-Dihydroneopterin. Reaction R04621.
7) 7,8-Dihydroneopterin <=> 6-(Hydroxymethyl)-7,8-dihydropterin. Reaction R03504.
8) 6-(Hydroxymethyl)-7,8-dihydropterin <=> 6-Hydroxymethyl-7,8-dihydropterin diphosphate. Reaction R03503.
9) From the product of step 7: 6-(Hydroxymethyl)-7,8-dihydropterin <=> Dihydropteroate. Reaction R03066.
10) From the product of step 8: 6-Hydroxymethyl-7,8-dihydropterin diphosphate <=> Dihydropteroate. Reaction R03067.
11) Dihydropteroate <=> Dihydrofolate. ATP + Dihydropteroate + L-Glutamate <=> ADP + Orthophosphate + Dihydrofolate (R02237, EC 6.3.2.12, 6.3.2.17). Catalysed by dihydrofolate synthase / folylpolyglutamate synthase: folC (MPUT9231_6480).
12) Dihydrofolate <=> Tetrahydrofolate. Tetrahydrofolate + NAD+ <=> Dihydrofolate + NADH + H+ (R00936, EC 1.5.1.3). Catalysed by dihydrofolate reductase: folA (MPUT9231_3570). Alternatively: Tetrahydrofolate + NADP+ <=> Dihydrofolate + NADPH + H+ (R00939, EC 1.5.1.3). Catalysed by dihydrofolate reductase: folA.

Deoxyribonucleotide biosynthesis, ADP/GDP/CDP/UDP => dATP/dGTP/dCTP/dUTP (module M00053, partly present)
1) ADP <=> dADP. dADP + Thioredoxin disulfide + H2O <=> Thioredoxin + ADP (R02017, EC 1.17.4.1). Catalysed by ribonucleoside-diphosphate reductase alpha chain: nrdE (MPUT9231_0580); ribonucleoside-diphosphate reductase beta chain: nrdF (MPUT9231_0600).
2) dADP <=> dATP. Reaction R01137.
3) New starting compound: GDP <=> dGDP. dGDP + Thioredoxin disulfide + H2O <=> GDP + Thioredoxin (R02019, EC 1.17.4.1). Catalysed by ribonucleoside-diphosphate reductase alpha chain: nrdE; ribonucleoside-diphosphate reductase beta chain: nrdF.
4) dGDP <=> dGTP. Reaction R01857.
5) New starting compound: CDP <=> dCDP. dCDP + Thioredoxin disulfide + H2O <=> Thioredoxin + CDP (R02024, EC 1.17.4.1). Catalysed by ribonucleoside-diphosphate reductase alpha chain: nrdE; ribonucleoside-diphosphate reductase beta chain: nrdF.
6) dCDP <=> dCTP. Reaction R02326.
7) New starting compound: UDP <=> dUDP. dUDP + Thioredoxin disulfide + H2O <=> Thioredoxin + UDP (R02018, EC 1.17.4.1). Catalysed by ribonucleoside-diphosphate reductase alpha chain: nrdE; ribonucleoside-diphosphate reductase beta chain: nrdF.
8) dUDP <=> dUTP. Reaction R02331.

Adenine ribonucleotide biosynthesis, IMP => ADP,ATP (module M00049, partly present)
1) IMP <=> N6-(1,2-Dicarboxyethyl)-AMP. GTP + IMP + L-Aspartate <=> GDP + Orthophosphate + N6-(1,2-Dicarboxyethyl)-AMP (R01135, EC 6.3.4.4). Catalysed by adenylosuccinate synthase: purA (MPUT9231_6740).
2) N6-(1,2-Dicarboxyethyl)-AMP <=> AMP. N6-(1,2-Dicarboxyethyl)-AMP <=> Fumarate + AMP (R01083, EC 4.3.2.2). Catalysed by adenylosuccinate lyase: purB (MPUT9231_6730).
3) AMP <=> ADP. ATP + AMP <=> 2 ADP (R00127, EC 2.7.4.3). Catalysed by adenylate kinase: adk (MPUT9231_5830).
4) ADP <=> ATP. Reaction R00331.

Pyrimidine ribonucleotide biosynthesis, UMP => UDP/UTP,CDP/CTP (module M00052, partly present)
1) UMP <=> UDP. ATP + UMP <=> ADP + UDP (R00158, EC 2.7.4.22). Catalysed by uridylate kinase: pyrH (MPUT9231_4550).
2) UDP <=> UTP. Reaction R00156.
3) UTP <=> CTP. ATP + UTP + Ammonia <=> ADP + Orthophosphate + CTP (R00571, EC 6.3.4.2). Catalysed by CTP synthase: pyrG (MPUT9231_0400). Alternatively: ATP + UTP + L-Glutamine + H2O <=> ADP + Orthophosphate + CTP + L-Glutamate (R00573, EC 6.3.4.2). Catalysed by CTP synthase: pyrG.
4) CTP <=> CDP. Reaction R00570.

C1-unit interconversion, prokaryotes (module M00140, partly present)
1) Tetrahydrofolate <=> 5,10-Methylenetetrahydrofolate. 5,10-Methylenetetrahydrofolate + Glycine + H2O <=> Tetrahydrofolate + L-Serine (R00945, EC 2.1.2.1). Catalysed by glycine hydroxymethyltransferase: glyA (MPUT9231_6700).
2) 5,10-Methylenetetrahydrofolate <=> 5,10-Methenyltetrahydrofolate. 5,10-Methylenetetrahydrofolate + NADP+ <=> 5,10-Methenyltetrahydrofolate + NADPH (R01220, EC 1.5.1.5). Catalysed by methylenetetrahydrofolate dehydrogenase (NADP+) / methenyltetrahydrofolate cyclohydrolase: folD (MPUT9231_1030).
3) 5,10-Methenyltetrahydrofolate <=> 10-Formyltetrahydrofolate. 5,10-Methenyltetrahydrofolate + H2O <=> 10-Formyltetrahydrofolate + H+ (R01655, EC 3.5.4.9). Catalysed by methylenetetrahydrofolate dehydrogenase (NADP+) / methenyltetrahydrofolate cyclohydrolase: folD.
4) 10-Formyltetrahydrofolate <=> Tetrahydrofolate. Reaction R00943.

Further reactions
L-Methionine <=> S-Adenosyl-L-methionine. Orthophosphate + Diphosphate + S-Adenosyl-L-methionine <=> ATP + L-Methionine + H2O (R00177, EC 2.5.1.6). Catalysed by S-adenosylmethionine synthetase: metK (MPUT9231_4920).
5'-Methylthioadenosine <=> 5-Methylthio-D-ribose. 5'-Methylthioadenosine + H2O <=> Adenine + 5-Methylthio-D-ribose (R01401, EC 3.2.2.9). Catalysed by adenosylhomocysteine nucleosidase: mtnN (MPUT9231_3840).
1-(5'-Phosphoribosyl)-5-amino-4-(N-succinocarboxamide)-imidazole <=> 1-(5'-Phosphoribosyl)-5-amino-4-imidazolecarboxamide. 1-(5'-Phosphoribosyl)-5-amino-4-(N-succinocarboxamide)-imidazole <=> Fumarate + 1-(5'-Phosphoribosyl)-5-amino-4-imidazolecarboxamide (R04559, EC 4.3.2.2). Catalysed by adenylosuccinate lyase: purB.
alpha-D-Glucose 6-phosphate <=> beta-D-Glucose 6-phosphate (R02739, EC 5.3.1.9). Catalysed by glucose-6-phosphate isomerase: pgi.
L-Glutamate <=> L-Glutamyl-tRNA(Glu). tRNA(Glu) + L-Glutamate + ATP <=> L-Glutamyl-tRNA(Glu) + Diphosphate + AMP (R05578, EC 6.1.1.24). Catalysed by nondiscriminating glutamyl-tRNA synthetase: gltX (MPUT9231_0370).
Glycine <=> Ammonia. Glycine + Tetrahydrofolate + NAD+ <=> 5,10-Methylenetetrahydrofolate + Ammonia + CO2 + NADH + H+ (R01221, EC 1.4.1.27). Catalysed by dihydrolipoyl dehydrogenase: pdhD-1 (MPUT9231_1570), pdhD-2 (MPUT9231_1650).
Uridine <=> alpha-D-Ribose 1-phosphate. Uridine + Orthophosphate <=> Uracil + alpha-D-Ribose 1-phosphate (R01876, EC 2.4.2.2). Catalysed by pyrimidine-nucleoside phosphorylase: deoA-1 (MPUT9231_5670), deoA-2 (MPUT9231_6210).
Guanosine <=> alpha-D-Ribose 1-phosphate. Guanosine + Orthophosphate <=> Guanine + alpha-D-Ribose 1-phosphate (R02147, EC 2.4.2.1). Catalysed by purine-nucleoside phosphorylase: deoD (MPUT9231_6220).
Riboflavin <=> FMN. ATP + Riboflavin <=> ADP + FMN (R00549, EC 2.7.1.26). Catalysed by riboflavin kinase / FMN adenylyltransferase: ribC_ribF (MPUT9231_3150), ribF (MPUT9231_3360).
FMN <=> FAD. ATP + FMN <=> Diphosphate + FAD (R00161, EC 2.7.7.2). Catalysed by riboflavin kinase / FMN adenylyltransferase: ribC_ribF, ribF.
Adenylyl-[sulfur-carrier protein] <=> Thiocarboxy-[sulfur-carrier protein]. [Enzyme]-S-sulfanylcysteine + Adenylyl-[sulfur-carrier protein] + Reduced acceptor <=> AMP + Thiocarboxy-[sulfur-carrier protein] + [Enzyme]-cysteine + Acceptor (R07461, EC 2.8.1.4). Catalysed by tRNA uracil 4-sulfurtransferase: thiI (MPUT9231_5490).
N-Succinyl-LL-2,6-diaminoheptanedioate <=> LL-2,6-Diaminoheptanedioate. N-Succinyl-LL-2,6-diaminoheptanedioate + H2O <=> Succinate + LL-2,6-Diaminoheptanedioate (R02734, EC 3.5.1.18). Catalysed by succinyl-diaminopimelate desuccinylase: pepV (MPUT9231_4590).
Nicotinate D-ribonucleotide <=> Deamino-NAD+. ATP + Nicotinate D-ribonucleotide <=> Diphosphate + Deamino-NAD+ (R03005, EC 2.7.7.18). Catalysed by nicotinate-nucleotide adenylyltransferase: nadD (MPUT9231_3850).
Deamino-NAD+ <=> NAD+. ATP + Deamino-NAD+ + Ammonia <=> AMP + Diphosphate + NAD+ (R00189, EC 6.3.1.5). Catalysed by NAD+ synthase: nadE (MPUT9231_3880).
Enzyme N6-(dihydrolipoyl)lysine <=> Enzyme N6-(lipoyl)lysine. Enzyme N6-(dihydrolipoyl)lysine + NAD+ <=> Enzyme N6-(lipoyl)lysine + NADH + H+ (R07618, EC 1.8.1.4). Catalysed by dihydrolipoyl dehydrogenase: pdhD-1, pdhD-2.
D-Fructose 6-phosphate <=> D-Mannose 6-phosphate. D-Mannose 6-phosphate <=> D-Fructose 6-phosphate (R00772, EC 5.3.1.8). Catalysed by mannose-6-phosphate isomerase: pmi (MPUT9231_4890).
Pantetheine 4'-phosphate <=> Dephospho-CoA. ATP + Pantetheine 4'-phosphate <=> Diphosphate + Dephospho-CoA (R03035, EC 2.7.7.3). Catalysed by pantetheine-phosphate adenylyltransferase: coaD (MPUT9231_1720).
D-Glyceraldehyde 3-phosphate <=> 3-Phospho-D-glycerate. D-Glyceraldehyde 3-phosphate + NADP+ + H2O <=> 3-Phospho-D-glycerate + NADPH + H+ (R01058, EC 1.2.1.9). Catalysed by glyceraldehyde-3-phosphate dehydrogenase (NADP+): gapN (MPUT9231_4710).
Inosine <=> Hypoxanthine. Inosine + Orthophosphate <=> Hypoxanthine + alpha-D-Ribose 1-phosphate (R01863, EC 2.4.2.1). Catalysed by purine-nucleoside phosphorylase: deoD.
Thiamine <=> Thiamin diphosphate. ATP + Thiamine <=> AMP + Thiamin diphosphate (R00619, EC 2.7.6.2). Catalysed by thiamine pyrophosphokinase: MPUT9231_5280.
S-Adenosyl-L-homocysteine <=> S-Ribosyl-L-homocysteine. S-Adenosyl-L-homocysteine + H2O <=> S-Ribosyl-L-homocysteine + Adenine (R00194, EC 3.2.2.9). Catalysed by adenosylhomocysteine nucleosidase: mtnN.
dTMP <=> dTDP. ATP + dTMP <=> ADP + dTDP (R02094, EC 2.7.4.9). Catalysed by dTMP kinase: tmk (MPUT9231_0100).
Carbamoyl phosphate <=> L-Citrulline. Carbamoyl phosphate + L-Ornithine <=> Orthophosphate + L-Citrulline (R01398, EC 2.1.3.3). Catalysed by ornithine carbamoyltransferase: arcB (MPUT9231_3720).
Dephospho-CoA <=> CoA. ATP + Dephospho-CoA <=> ADP + CoA (R00130, EC 2.7.1.24). Catalysed by dephospho-CoA kinase: coaE (MPUT9231_3100).
Ascorbate <=> L-Ascorbate 6-phosphate. Protein N(pi)-phospho-L-histidine + Ascorbate <=> Protein histidine + L-Ascorbate 6-phosphate (R07671, EC 2.7.1.194). Catalysed by ascorbate PTS system EIIA or EIIAB component: pts (MPUT9231_2300); ascorbate PTS system EIIB component: MPUT9231_2290.
GMP <=> GDP. ATP + GMP <=> ADP + GDP (R00332, EC 2.7.4.8). Catalysed by guanylate kinase: gmk (MPUT9231_5350).
Dihydrolipoylprotein <=> Lipoylprotein. Dihydrolipoylprotein + NAD+ <=> Lipoylprotein + NADH + H+ (R03815, EC 1.8.1.4). Catalysed by dihydrolipoyl dehydrogenase: pdhD-1, pdhD-2.
1-Acyl-sn-glycerol 3-phosphate <=> Phosphatidate. Phosphatidate + CoA <=> 1-Acyl-sn-glycerol 3-phosphate + Acyl-CoA (R02241, EC 2.3.1.51). Catalysed by 1-acyl-sn-glycerol-3-phosphate acyltransferase: plsC (MPUT9231_3560).
alpha-D-Glucose 6-phosphate <=> D-Glucose 1-phosphate. D-Glucose 1-phosphate <=> alpha-D-Glucose 6-phosphate (R00959, EC 5.4.2.2). Catalysed by phosphoglucomutase: manB (MPUT9231_6200).
Phosphatidate <=> CDP-diacylglycerol. CTP + Phosphatidate <=> Diphosphate + CDP-diacylglycerol (R01799, EC 2.7.7.41). Catalysed by phosphatidate cytidylyltransferase: cdsA (MPUT9231_3460).
D-Glucose 1-phosphate <=> D-Glucose 6-phosphate (R08639, EC 5.4.2.2). Catalysed by phosphoglucomutase: manB.
D-Ribose 5-phosphate <=> 5-Phospho-alpha-D-ribose 1-diphosphate. ATP + D-Ribose 5-phosphate <=> AMP + 5-Phospho-alpha-D-ribose 1-diphosphate (R01049, EC 2.7.6.1). Catalysed by ribose-phosphate pyrophosphokinase: prs (MPUT9231_7080).
2-Oxoadipate <=> Glutaryl-CoA. 2-Oxoadipate + CoA + NAD+ <=> Glutaryl-CoA + CO2 + NADH + H+ (R01933, EC 1.2.1.-). Catalysed by dihydrolipoyl dehydrogenase: pdhD-1, pdhD-2.
Octanoic acid <=> [Lipoyl-carrier protein E2]-N6-octanoyl-L-lysine. ATP + Octanoic acid + Lipoyl-carrier protein E2 <=> [Lipoyl-carrier protein E2]-N6-octanoyl-L-lysine + AMP + Diphosphate (R12429, EC 6.3.1.20). Catalysed by lipoate---protein ligase: lplA-1 (MPUT9231_1610), lplA-2 (MPUT9231_6290).
CoA <=> Acyl-carrier protein. CoA + Apo-[acyl-carrier protein] <=> Adenosine 3',5'-bisphosphate + Acyl-carrier protein (R01625, EC 2.7.8.7). Catalysed by holo-[acyl-carrier protein] synthase: acpS (MPUT9231_3580).
Propanoyl-CoA <=> Propanoyl phosphate. Propanoyl-CoA + Orthophosphate <=> Propanoyl phosphate + CoA (R00921, EC 2.3.1.8). Catalysed by phosphate acetyltransferase: pta.
Ammonia <=> Carbamoyl phosphate. ATP + Ammonia + HCO3- <=> ADP + Carbamoyl phosphate + H2O (R00150, EC 2.7.2.2). Catalysed by carbamate kinase: arcC (MPUT9231_3710).
Pyruvate <=> Acetyl-CoA. Pyruvate + CoA + NAD+ <=> Acetyl-CoA + CO2 + NADH + H+ (R00209, EC 1.2.1.104). Catalysed by pyruvate dehydrogenase E1 component subunit alpha: pdhA (MPUT9231_1620); pyruvate dehydrogenase E1 component subunit beta: pdhB (MPUT9231_1630); dihydrolipoyl dehydrogenase: pdhD-1, pdhD-2.
Pyruvate <=> (S)-Lactate. (S)-Lactate + NAD+ <=> Pyruvate + NADH + H+ (R00703, EC 1.1.1.27). Catalysed by L-lactate dehydrogenase: ldh (MPUT9231_7060).
Phosphoenolpyruvate <=> Pyruvate. Nucleoside triphosphate + Pyruvate <=> NDP + Phosphoenolpyruvate (R02320, EC 2.7.1.40). Catalysed by pyruvate kinase: pyk.
